De Novo Triacylglycerol Biosynthesis TG(21:0/16:0/13:0) (SMP0026405, PW027280)

Organism: Homo sapiens
Category: Metabolite Pathway / Metabolic

Description:
A triglyceride (TG, triacylglycerol, TAG, or triacylglyceride) is an ester derived from glycerol and three fatty acids. Triglycerides are the main constituents of body fat in humans and other animals, as well as vegetable fat. They are also present in the blood to enable the bidirectional transference of adipose fat and blood glucose from the liver, and are a major component of human skin oils. (Wikipedia) De novo biosynthesis of triglycerides is also known as the phosphatidic acid pathway, and it is mainly associated with the liver and adipose tissue. All membrane-localized enzymes are coloured dark green in the image. First, dihydroxyacetone phosphate (or glycerone phosphate) from glycolysis is used by the cytosolic enzyme glycerol-3-phosphate dehydrogenase [NAD(+)] to synthesize sn-glycerol 3-phosphate. Second, the mitochondrial outer membrane enzyme glycerol-3-phosphate acyltransferase esterifies an acyl-group to the sn-1 position of sn-glycerol 3-phosphate to form 1-acyl-sn-glycerol 3-phosphate (lysophosphatidic acid or LPA). The next three steps are localized to the endoplasmic reticulum membrane. The enzyme 1-acyl-sn-glycerol-3-phosphate acyltransferase converts LPA into phosphatidic acid (1,2-diacyl-sn-glycerol 3-phosphate) by esterifying an acyl-group to the sn-2 position of the glycerol backbone. Next, magnesium-dependent phosphatidate phosphatase catalyzes the conversion of phosphatidic acid into diacylglycerol. Last, the enzyme diacylglycerol O-acyltransferase synthesizes triacylglycerol from diacylglycerol and a fatty acyl-CoA.

Reactions and transport:
1. NADH + Dihydroxyacetone phosphate + Hydrogen Ion => NAD + Glycerol 3-phosphate; catalysed by Glycerol-3-phosphate dehydrogenase [NAD(+)], cytoplasmic (GPD1)
2. Heneicosanoyl-CoA + Glycerol 3-phosphate => Coenzyme A + LPA(21:0/0:0); catalysed by Glycerol-3-phosphate acyltransferase 1, mitochondrial (GPAM)
3. LPA(21:0/0:0) + Palmityl-CoA => Coenzyme A + PA(21:0/16:0); catalysed by 1-acyl-sn-glycerol-3-phosphate acyltransferase alpha (AGPAT1)
4. Water + PA(21:0/16:0) => DG(21:0/16:0/0:0) + Phosphate; catalysed by Phosphatidate phosphatase LPIN1 (LPIN1)
5. DG(21:0/16:0/0:0) + Tridecanoyl-CoA => Coenzyme A + TG(21:0/16:0/13:0); catalysed by Diacylglycerol O-acyltransferase 1 (DGAT1)

Linked pathways:
Glycolysis via Dihydroxyacetone phosphate

Proteins:
Glycerol-3-phosphate acyltransferase 1, mitochondrial (GPAM, Q9HCL2); Glycerol-3-phosphate dehydrogenase [NAD(+)], cytoplasmic (GPD1, P21695); 1-acyl-sn-glycerol-3-phosphate acyltransferase alpha (AGPAT1, Q99943); Diacylglycerol O-acyltransferase 1 (DGAT1, O75907); Phosphatidate phosphatase LPIN1 (LPIN1, Q14693)

Metabolites:
Coenzyme A; DG(21:0/16:0/0:0); Dihydroxyacetone phosphate; Glycerol 3-phosphate; Heneicosanoyl-CoA; Hydrogen Ion; LPA(21:0/0:0); NAD; NADH; PA(21:0/16:0); Palmityl-CoA; Phosphate; TG(21:0/16:0/13:0); Tridecanoyl-CoA; Water

References:
PMID 18238778, PMID 21873652, PMID 16214399, PMID 8944226, PMID 24549054, PMID 7772607, PMID 14702039, PMID 17974005